Organism: Desulfovibrio desulfuricans subsp. desulfuricans str. ATCC 27774
Category: Metabolite Pathway / Metabolic
Propagated by homology from SMP0001904

Summary:
The pathway starts with trans-cinnamate interacting with a hydrogen ion, an oxygen molecule, and a NADH through a cinnamate dioxygenase resulting in a NAD and a cis-3-(3-Carboxyethenyl)-3,5-cyclohexadiene-1,2-diol which then interact together through a 2,3-dihydroxy-2,3-dihydrophenylpropionate dehydrogenase resulting in the release of a hydrogen ion, an NADH molecule and a 2,3 dihydroxy-trans-cinnamate. The second way by which the 2,3 dihydroxy-trans-cinnamate is acquired is through a 3-hydroxy-trans-cinnamate interacting with a hydrogen ion, a NADH and an oxygen molecule through a 3-(3-hydroxyphenyl)propionate 2-hydroxylase resulting in the release of a NAD molecule, a water molecule and a 2,3-dihydroxy-trans-cinnamate. The compound 2,3 dihydroxy-trans-cinnamate then interacts with an oxygen molecule through a 2,3-dihydroxyphenylpropionate 1,2-dioxygenase resulting in a hydrogen ion and a 2-hydroxy-6-oxonona-2,4,7-triene-1,9-dioate. The latter compound then interacts with a water molecule through a 2-hydroxy-6-oxononatrienedioate hydrolase resulting in a release of a hydrogen ion, a fumarate molecule and (2Z)-2-hydroxypenta-2,4-dienoate. The latter compound reacts spontaneously to isomerize into a 2-oxopent-4-enoate. This compound is then hydrated through a 2-oxopent-4-enoate hydratase resulting in a 4-hydroxy-2-oxopentanoate. This compound then interacts with a 4-hydroxy-2-ketovalerate aldolase resulting in the release of a pyruvate, and an acetaldehyde. The acetaldehyde then interacts with a coenzyme A and a NAD molecule through a acetaldehyde dehydrogenase resulting in a hydrogen ion, a NADH and an acetyl-coa which can be incorporated into the TCA cycle

Pathway: 2-Oxopent-4-enoate Metabolism (SMP0461890)